Sulfur metabolism in Saccharomyces cerevisiae S288C
Subsystem of The Consensus Genome-Scale Metabolic Model of Yeast (hongzhonglu/digital_cell_course), a genome-scale metabolic model of Saccharomyces cerevisiae S288C. It holds 13 reactions and 12 genes.

1. thiosulfate:cyanide sulfurtranserase, EC 2.8.1.1, 2.8.1.-
   hydrogen cyanide + thiosulfate <-> 2 H+ + sulphite + thiocyanate  (mitochondrion)
   Genes: TUM1 or RDL1 or RDL2
   Note: added after new annotation (PR #142) | MetaNetX ID curated (PR #220) | model.S(606,3687) curated (PR #222)

2. hypotaurine:NAD+ oxidoreductase, EC 1.8.1.3
   H2O + NAD + hypotaurine -> H+ + NADH + taurine  (cytoplasm)
   Note: added after the Biolog update (PR #149); rhea:17385;cysteamine S-phosphate_P Source

3. FMNH2-dependent alkanesulfonate monooxygenase, EC 1.14.14.5
   FMNH2 + oxygen + 2-hydroxyethane-1-sulfonate -> FMN + glycolaldehyde + 2 H+ + H2O + sulphite  (cytoplasm)
   Note: added after the Biolog update (PR #149); rhea:29715;2-hydroxyethane-1-sulfonate_S Source | model.S(601,3793) curated (PR #222)

4. sulfite reductase (NADPH2), EC 1.8.1.2
   4 H+ + 3 NADPH + sulphite -> 3 H2O + hydrogen sulfide + 3 NADP(+)  (cytoplasm)
   Genes: MET10 and MET5
   Note: model.S(601,786) curated (PR #222)

5. Hydrogen sulfide oxidation
   hydrogen sulfide + 2 oxygen -> H+ + sulphate  (cytoplasm)
   Note: added after the Biolog update (PR #149); general sulfur metabolism_S Source

6. sulfate adenylyltransferase (ADP), EC 2.7.7.5, 2.7.7.53
   ADP + H+ + sulphate -> 5'-adenylyl sulfate + phosphate  (cytoplasm)
   Genes: APA1
   Evidence: PMID 2556364

7. adenylyl-sulfate kinase, EC 2.7.1.25
   5'-adenylyl sulfate + ATP -> 3'-phospho-5'-adenylyl sulfate + ADP + H+  (cytoplasm)
   Genes: MET14
   Evidence: PMID 1654509

8. phosphoadenylyl-sulfate reductase (thioredoxin), EC 1.8.4.8
   3'-phospho-5'-adenylyl sulfate + TRX1 -> adenosine 3',5'-bismonophosphate + H+ + sulphite + TRX1 disulphide  (cytoplasm)
   Genes: (TRX2 and MET16) or (TRX1 and MET16)
   Evidence: PMID 2203779
   Note: model.S(601,680) curated (PR #222)

9. 3',5'-bisphosphate nucleotidase, EC 3.1.3.7
   adenosine 3',5'-bismonophosphate + H2O -> AMP + phosphate  (cytoplasm)
   Genes: MET22
   Evidence: PMID 7809627

10. 3-mercaptopyruvate sulfurtransferase, EC 2.8.1.2
   TRX1 + 3-mercaptopyruvate <-> hydrogen sulfide + pyruvate + TRX1 disulphide  (cytoplasm)
   Genes: TUM1
   Note: Sulfur volatiles curation (PR #296)

11. trithionate thiosulfohydrolase, EC 3.12.1.1
   H2O + trithionate <-> sulphate + thiosulfate  (cytoplasm)
   Note: Sulfur volatiles curation (PR #296)

12. L-cysteine hydrogen-sulfide-lyase (deaminating; pyruvate-forming), EC 4.4.1.28
   H2O + L-cysteine <-> ammonium + pyruvate + hydrogen sulfide  (mitochondrion)
   Genes: IRC7
   Note: Sulfur volatiles curation (PR #296)

13. L-cysteine:2-oxoglutarate aminotransferase, EC 2.6.1.1
   2-oxoglutarate + L-cysteine <-> L-glutamate + 3-mercaptopyruvate  (cytoplasm)
   Note: Sulfur volatiles curation (PR #296)

Genes: MET22, MET14, TRX2, MET16, TRX1, APA1, MET10, MET5, TUM1, RDL1, RDL2, IRC7